One subsystem of KBase model GCF_001709315.1, a genome-scale metabolic model of Pantoea agglomerans: 17 reactions and 5 genes.
The model file names no subsystems; reactions are grouped by the subsystem or pathway that their identifiers have in BiGG, VMH, KEGG or MetaCyc, so a group may be only a fragment of its pathway.

1. (S)-3-Hydroxyhexadecanoyl-CoA:NAD+ oxidoreductase, EC 1.1.1.211, 1.1.1.35
   NAD + (S)-3-Hydroxyhexadecanoyl-CoA <-> NADH + H+ + 3-Oxopalmitoyl-CoA  (cytosol)
   Genes: BEE12_RS01355 and BEE12_RS07725

2. myristoyl-CoA:acetylCoA C-myristoyltransferase, EC 2.3.1.155, 2.3.1.16
   Acetyl-CoA + Myristoyl-CoA <-> CoA + 3-Oxopalmitoyl-CoA  (cytosol)
   Genes: BEE12_RS01360 and BEE12_RS07720

3. Hexanoyl-CoA:acetyl-CoA C-acyltransferase, EC 2.3.1.16
   Acetyl-CoA + Hexanoyl-CoA <-> CoA + 3-Oxooctanoyl-CoA  (cytosol)
   Genes: BEE12_RS01360 and BEE12_RS07720

4. (S)-Hydroxyoctanoyl-CoA:NAD+ oxidoreductase, EC 1.1.1.211, 1.1.1.35
   NAD + (S)-Hydroxyoctanoyl-CoA <-> NADH + H+ + 3-Oxooctanoyl-CoA  (cytosol)
   Genes: BEE12_RS01355 and BEE12_RS07725

5. (S)-Hydroxydecanoyl-CoA hydro-lyase, EC 4.2.1.17, 4.2.1.74
   (S)-Hydroxydecanoyl-CoA <-> H2O + (2E)-Decenoyl-CoA  (cytosol)
   Genes: BEE12_RS01355 and BEE12_RS07725

6. (S)-3-Hydroxydodecanoyl-CoA hydro-lyase, EC 4.2.1.17, 4.2.1.74
   (S)-3-Hydroxydodecanoyl-CoA <-> H2O + (2E)-Dodecenoyl-CoA  (cytosol)
   Genes: BEE12_RS01355 and BEE12_RS07725

7. (S)-3-Hydroxytetradecanoyl-CoA:NAD+ oxidoreductase, EC 1.1.1.211, 1.1.1.35
   NAD + (S)-3-Hydroxytetradecanoyl-CoA <-> NADH + H+ + 3-Oxotetradecanoyl-CoA  (cytosol)
   Genes: BEE12_RS01355 and BEE12_RS07725

8. Lauroyl-CoA:acetyl-CoA C-acyltransferase, EC 2.3.1.16
   Acetyl-CoA + Lauroyl-CoA <-> CoA + 3-Oxotetradecanoyl-CoA  (cytosol)
   Genes: BEE12_RS01360 and BEE12_RS07720

9. (S)-3-Hydroxyhexadecanoyl-CoA hydro-lyase, EC 4.2.1.17, 4.2.1.74
   (S)-3-Hydroxyhexadecanoyl-CoA <-> H2O + (2E)-Hexadecenoyl-CoA  (cytosol)
   Genes: BEE12_RS01355 and BEE12_RS07725

10. (S)-Hydroxydecanoyl-CoA:NAD+ oxidoreductase, EC 1.1.1.211, 1.1.1.35
   NAD + (S)-Hydroxydecanoyl-CoA <-> NADH + H+ + 3-Oxodecanoyl-CoA  (cytosol)
   Genes: BEE12_RS01355 and BEE12_RS07725

11. Octanoyl-CoA:acetyl-CoA C-acyltransferase, EC 2.3.1.16
   Acetyl-CoA + Octanoyl-CoA <-> CoA + 3-Oxodecanoyl-CoA  (cytosol)
   Genes: BEE12_RS01360 and BEE12_RS07720

12. (S)-Hydroxyoctanoyl-CoA hydro-lyase, EC 4.2.1.17, 4.2.1.74
   (S)-Hydroxyoctanoyl-CoA <-> H2O + (2E)-Octenoyl-CoA  (cytosol)
   Genes: BEE12_RS01355 and BEE12_RS07725

13. Decanoyl-CoA:acetyl-CoA C-acyltransferase, EC 2.3.1.16
   Acetyl-CoA + Decanoyl-CoA <-> CoA + 3-Oxododecanoyl-CoA  (cytosol)
   Genes: BEE12_RS01360 and BEE12_RS07720

14. (S)-3-Hydroxydodecanoyl-CoA:NAD+ oxidoreductase, EC 1.1.1.211, 1.1.1.35
   NAD + (S)-3-Hydroxydodecanoyl-CoA <-> NADH + H+ + 3-Oxododecanoyl-CoA  (cytosol)
   Genes: BEE12_RS01355 and BEE12_RS07725

15. (S)-Hydroxyhexanoyl-CoA:NAD+ oxidoreductase, EC 1.1.1.211, 1.1.1.35
   NAD + (S)-Hydroxyhexanoyl-CoA <-> NADH + H+ + 3-Oxohexanoyl-CoA  (cytosol)
   Genes: BEE12_RS01355 and BEE12_RS07725

16. butanoyl-CoA:acetyl-CoA C-butanoyltransferase, EC 2.3.1.16, 2.3.1.9
   Acetyl-CoA + Butyryl-CoA <-> CoA + 3-Oxohexanoyl-CoA  (cytosol)
   Genes: (BEE12_RS01360 and BEE12_RS07720) or (BEE12_RS22235 and BEE12_RS07720 and BEE12_RS01360)

17. (S)-3-Hydroxytetradecanoyl-CoA hydro-lyase, EC 4.2.1.17, 4.2.1.74
   (S)-3-Hydroxytetradecanoyl-CoA <-> H2O + (2E)-Tetradecenoyl-CoA  (cytosol)
   Genes: BEE12_RS01355 and BEE12_RS07725

Subsystem: Fatty acid elongation